# Phosphatidylethanolamine Biosynthesis PE(18:2(9Z,12Z)/22:5(7Z,10Z,13Z,16Z,19Z)) (SMP0015312, PW016184)

Organism: Homo sapiens
Category: Metabolite Pathway / Metabolic

## Summary
Phosphatidylethanolamines (PE) are a class of phospholipids that incorporate a phosphoric acid headgroup into a diacylglycerol backbone. They are the second most abundant phospholipid in eukaryotic cell membranes, and contrary to phosphatidylcholine, it is concentrated with phosphatidylserine in the cell membrane's inner leaflet. In Homo sapiens, there exist two phosphatidylethanolamine biosynthesis pathways. In the visualization, all enzymes that are dark green in colour are membrane-localized. The first pathway synthesizes phosphatidylethanolamine from ethanolamine via the Kennedy pathway. First, the cytosol-localized enzyme choline/ethanolamine kinase catalyzes the conversion of choline into phosphocholine. Second, choline-phosphate cytidylyltransferase, localized to the endoplasmic reticulum membrane, catalyzes the conversion of phosphocholine to CDP-choline. Last, choline/ethanolaminephosphotransferase catalyzes phosphatidylcholine biosynthesis from CDP-choline. It requires either magnesium or manganese ions as cofactors. Phosphatidylethanolamine is also synthesized from phosphatidylserine at the mitochondrial inner membrane by phosphatidylserine decarboxylase. Phosphatidylserine, itself, is synthesized using a base-exchange reaction with phosphatidylcholine. This reaction is catalyzed by phosphatidylserine synthase which is located in the endoplasmic reticulum membrane.

## Reactions and transport
1. PC(18:2(9Z,12Z)/22:5(7Z,10Z,13Z,16Z,19Z)) + L-Serine => Choline + PS(18:2(9Z,12Z)/22:5(7Z,10Z,13Z,16Z,19Z)); catalyst: Phosphatidylserine synthase 1 (PTDSS1); EC 2.7.8.-
2. PS(18:2(9Z,12Z)/22:5(7Z,10Z,13Z,16Z,19Z)) => PE(18:2(9Z,12Z)/22:5(7Z,10Z,13Z,16Z,19Z)) + Carbon dioxide; catalyst: Phosphatidylserine decarboxylase proenzyme (PISD)
3. Ethanolamine + Adenosine triphosphate => Adenosine diphosphate + Hydrogen Ion + O-Phosphoethanolamine; catalyst: Choline kinase alpha (CHKA); EC 2.7.1.82
4. Cytidine triphosphate + O-Phosphoethanolamine => CDP-Ethanolamine + Pyrophosphate; catalyst: Ethanolamine-phosphate cytidylyltransferase (PCYT2); EC 2.7.7.14
5. CDP-Ethanolamine + DG(18:2(9Z,12Z)/22:5(7Z,10Z,13Z,16Z,19Z)/0:0) => Cytidine monophosphate + PE(18:2(9Z,12Z)/22:5(7Z,10Z,13Z,16Z,19Z)); catalyst: Choline/ethanolaminephosphotransferase 1 (CEPT1)

## Linked pathways
Phosphatidylcholine Biosynthesis via PC(18:2(9Z,12Z)/22:5(7Z,10Z,13Z,16Z,19Z))

## Proteins
Phosphatidylserine synthase 1 (PTDSS1, P48651); Phosphatidylserine decarboxylase proenzyme (PISD, Q9UG56); Ethanolamine-phosphate cytidylyltransferase (PCYT2, Q99447); Choline/ethanolaminephosphotransferase 1 (CEPT1, Q9Y6K0); Choline kinase alpha (CHKA, P35790)

## Metabolites
Adenosine diphosphate; Adenosine triphosphate; CDP-Ethanolamine; Carbon dioxide; Choline; Cytidine monophosphate; Cytidine triphosphate; DG(18:2(9Z,12Z)/22:5(7Z,10Z,13Z,16Z,19Z)/0:0); Ethanolamine; Hydrogen Ion; L-Serine; O-Phosphoethanolamine; PC(18:2(9Z,12Z)/22:5(7Z,10Z,13Z,16Z,19Z)); PE(18:2(9Z,12Z)/22:5(7Z,10Z,13Z,16Z,19Z)); PS(18:2(9Z,12Z)/22:5(7Z,10Z,13Z,16Z,19Z)); Pyrophosphate

## References
PMID 22791820, PMID 10893425, PMID 19915674, PMID 1618328, PMID 16554811, PMID 15489334, PMID 9083101, PMID 14702039